AGORA 1.03 Eubacterium desmolans ATCC 43058: Glycine, serine, alanine, and threonine metabolism
Organism: Eubacterium desmolans ATCC 43058
15 reactions and 21 genes.

- L-aspartate(1-) + ATP => 4-Phospho-L-aspartate + ADP in the cytosol. aspartate kinase, irreversible, encoded by g.241166.CDS.245 or g.241166.CDS.1607.
- L-Aspartate 4-semialdehyde + NADP+ + phosphate <=> 4-Phospho-L-aspartate + H+ + NADPH in the cytosol. aspartate-semialdehyde dehydrogenase (EC 1.2.1.11), encoded by g.241166.CDS.1682 or g.241166.CDS.1682.
- Choline sulfate + H2O => Choline + H+ + sulfate in the cytosol. Choline sulfate sulfohydrolase (EC 3.1.6.6), encoded by g.241166.CDS.1091 or g.241166.CDS.1165 or g.241166.CDS.1291.
- Choline + NAD+ => betaine aldehyde + H+ + NADH in the cytosol. choline dehydrogenase (EC 1.1.1, 1.1.1.1), encoded by g.241166.CDS.2005 or g.241166.CDS.1835 or g.241166.CDS.457 or g.241166.CDS.2283 or g.241166.CDS.2781.
- S-Aminomethyldihydrolipoylprotein + 5,6,7,8-Tetrahydrofolate => Dihydrolipolprotein + 5,10-Methylenetetrahydrofolate + Ammonium in the cytosol. glycine cleavage complex (EC 2.1.2.10), encoded by g.241166.CDS.1729.
- L-serine + 5,6,7,8-Tetrahydrofolate <=> Glycine + H2O + 5,10-Methylenetetrahydrofolate in the cytosol. Glycine Hydroxymethyltransferase, Reversible (EC 2.1.2.1), encoded by g.241166.CDS.1874.
- L-homoserine + NAD+ <=> L-Aspartate 4-semialdehyde + H+ + NADH in the cytosol. homoserine dehydrogenase (NADH), encoded by g.241166.CDS.446 or g.241166.CDS.446.
- L-homoserine + NADP+ <=> L-Aspartate 4-semialdehyde + H+ + NADPH in the cytosol. homoserine dehydrogenase (NADPH) (EC 1.1.1.3), encoded by g.241166.CDS.446 or g.241166.CDS.446.
- ATP + L-homoserine => ADP + H+ + O-phosphonato-L-homoserine(2-) in the cytosol. homoserine kinase (EC 2.7.1.39), encoded by g.241166.CDS.299.
- H2O + O-phosphonato-L-homoserine(2-) => phosphate + L-threonine in the cytosol. Threonine Synthase (EC 4.2.3.1), encoded by g.241166.CDS.2376.
- L-threonine => acetaldehyde + Glycine in the cytosol. Threonine aldolase, encoded by g.241166.CDS.2197.
- L-threonine => 2-Oxobutanoate + Ammonium in the cytosol. L-Threonine Deaminase (EC 4.3.1.19), encoded by g.241166.CDS.327.
- 3-Phospho-D-glycerate + NAD+ <=> 3-phosphonatooxypyruvate(3-) + H+ + NADH in the cytosol. 3-Phospho-D-glycerateNAD+ 2-oxidoreductase, encoded by g.241166.CDS.1008.
- 3-phosphonatooxypyruvate(3-) + L-glutamate(1-) => 2-Oxoglutarate + O-Phospho-L-serine in the cytosol. Phosphoserine Transaminase (EC 2.6.1.52), encoded by g.241166.CDS.1732.
- H2O + O2 + Sarcosine => formaldehyde + Glycine + Hydrogen peroxide in the cytosol. sarcosine oxidase (EC 1.5.3.1), encoded by g.241166.CDS.1977 and unknown gene.

Genes: g.241166.CDS.1682, g.241166.CDS.245, g.241166.CDS.1607, g.241166.CDS.2005, g.241166.CDS.1835, g.241166.CDS.457, g.241166.CDS.2283, g.241166.CDS.2781, g.241166.CDS.1091, g.241166.CDS.1165, g.241166.CDS.1291, g.241166.CDS.1729, g.241166.CDS.1874, g.241166.CDS.446, g.241166.CDS.299, g.241166.CDS.1008, g.241166.CDS.1732, g.241166.CDS.1977, g.241166.CDS.2197, g.241166.CDS.327, g.241166.CDS.2376